Reactions with no subsystem in Lactobacillus iners DSM 13335
Subsystem of 525328.13 (emmamglass/bacterialvaginosis_interactions), a genome-scale metabolic model of Lactobacillus iners DSM 13335. It holds 103 reactions and 41 genes.
Identifiers like acg:AWM71_00530 are KEGG genes, often of other species, which seem to stand in for this genome's matching genes.

1. Nicotinate Nucleotide Pyrophosphate Phosphoribosyltransferase Carboxylating
   5 PRPP + 3 Quinolinate + H+ => 6 PPi + 13 CO + 3 Nicotinate ribonucleotide  (cytosol)
   Genes: acg:AWM71_00530

2. Atp:L-Selenomethione S-Adenosyltransferase, EC 2.5.1.6
   Selenomethionine + H2O + ATP <=> Se-Adenosylselenomethionine + Phosphate + PPi + H+  (cytosol)
   Genes: lpw:LpgJCM5343_04470

3. N-Acetylmuramoyl-Ala amidohydrolase, EC 3.5.1.28
   N-Acetylmuramoyl-Ala + H2O <=> N-Acetyl-D-muramoate + L-Alanine  (cytosol)
   Genes: bwe:BcerKBAB4_5853 or ssr:SALIVB_1124 or aar:Acear_0430 or scg:SCI_1345 or roc:HF520_02550 or stc:str2006 or cdj:BFC22_03470

4. aminopeptidase (ala-gln)
   L-ala-L-gln + H2O <=> L-Alanine + L-Glutamine  (cytosol)

5. aminopeptidase (ala-his)
   L-ala-L-his + H2O <=> L-Histidine + L-Alanine  (cytosol)

6. aminopeptidase (ala-leu)
   L-ala-L-leu + H2O <=> L-Leucine + L-Alanine  (cytosol)

7. aminopeptidase (met-ala)
   L-met-L-ala + H2O <=> L-Alanine + L-Methionine  (cytosol)

8. Protein biosynthesis
   0.5 L-Alanine + 0.25 L-Arginine + 0.5 L-Asparagine + 0.5 L-Aspartate + 0.05 L-Cysteine + 0.25 L-Glutamine + 0.5 L-Glutamate + 0.5 Glycine + 0.05 L-Histidine + 0.5 L-Isoleucine + 0.5 L-Leucine + 0.5 L-Lysine + 0.25 L-Methionine + 0.5 L-Phenylalanine + 0.25 L-Proline + 0.5 L-Serine + 0.5 L-Threonine + 0.05 L-Tryptophan + 0.25 L-Tyrosine + 0.5 L-Valine + H2O + 20 ATP => Protein biosynthesis + 20 ADP + 20 Phosphate  (cytosol)

9. Biomass Reaction
   0.4 Protein biosynthesis + 0.15 RNA transcription + 0.05 DNA replication + 0.05 Lipid + 0.2 Cell Wall polymer + 0.2 Cofactor Pool + 20 H2O + 20 ATP => Biomass + 20 ADP + 20 Phosphate  (cytosol)

10. Aminotransferase
   L-Methionine + 3MOP <=> L-Isoleucine + 4-methylthio 2-oxobutyrate  (cytosol)

11. ATP:adenylylsulfate 3'-phosphotransferase, EC 2.7.1.25
   Adenylylselenate + ATP <=> 3'-Phosphoadenylylselenate + ADP + H+  (cytosol)
   Genes: pmob:HG718_01310 or sno:Snov_3279 or rpc:RPC_4017 or rpe:RPE_1761 or pcay:FRD00_13355

12. GDP-mannose:D-Glc-beta-(1->4)-Glc-alpha-1-diphospho-ditrans,octacis-undecaprenol 3-alpha-mannosyltransferase, EC 2.4.1.252
   D-Glc-beta-(1->4)-Glc-alpha-1-diphospho-ditrans,octacis-undecaprenol + GDP-mannose <=> D-Man-alpha-(1->3)-D-Glc-beta-(1->4)-D-Glc-alpha-1-diphospho-ditrans,octacis-undecaprenol + GDP  (cytosol)
   Genes: fes:HER31_17020

13. [enzyme]-S-sulfanylcysteine:tRNA-uridine sulfurtransferase(ATP-hydrolysing), EC 2.8.1.4
   tRNA uridine + C15812 + ATP <=> tRNA containing s2U + C15811 + PPi + AMP  (cytosol)
   Genes: lpw:LpgJCM5343_11900

14. Pled, EC 2.7.7.65
   2 GTP <=> cdiGMP + 2 PPi + 2 H+  (cytosol)
   Genes: twi:Thewi_2388 or kst:KSMBR1_1896 or msj:MSSAC_2753

15. Reduced-Riboflavin:Nad+ Oxidoreductase, EC 1.5.1.30, 1.5.1.41
   NADH + 2 H+ + Riboflavin <=> Reduced riboflavin + NAD  (cytosol)
   Genes: ljf:FI9785_1677 or lga:LGAS_1750 or lje:BUE77_07795

16. Fadh2:Nad+ Oxidoreductase, EC 1.5.1.37
   NADH + FAD + H+ <=> FADH2 + NAD  (cytosol)
   Genes: ljf:FI9785_1677 or lga:LGAS_1750 or lje:BUE77_07795

17. CTP:tRNA cytidylyltransferase, EC 2.7.7.72
   CTP + tRNA with a 3' cytidine <=> tRNA with a 3' CC + PPi + H+  (cytosol)
   Genes: lga:LGAS_0908 or cni:Calni_0967 or lai:LAC30SC_04890

18. ATP:tRNA adenylyltransferase, EC 2.7.7.72
   tRNA with a 3' CC + ATP <=> tRNA with a 3' CCA end + PPi + H+  (cytosol)
   Genes: lga:LGAS_0908 or cni:Calni_0967 or lai:LAC30SC_04890

19. dTDPglucose 4-epimerase, EC 5.1.3.2
   dTDPglucose <=> dTDP-galactose  (cytosol)
   Genes: lke:WANG_0291

20. Udp-Glucose:1,2-Diacyl-3-O-(Alpha-D-Glucopyranosyl)-Sn-Glycerol (1->2) Glucosyltransferase, EC 2.4.1.208
   1,2-Diacyl-3-O-(alpha-D-glucopyranosyl)-sn-glycerol + UDP-glucose <=> Glcalpha1->2Glcalpha1->3acyl2Gro + UDP  (cytosol)
   Genes: tle:Tlet_0010

21. Monocarboxylic acid amide amidohydrolase, EC 3.5.1.4
   Monocarboxylic acid amide + H2O <=> Carboxylic acid + NH3  (cytosol)
   Genes: vei:Veis_0353 or lagg:B0E33_10030 or abae:CL176_08690

22. precorrin-6Y C5,15-methyltransferase (decarboxylating), EC 2.1.1.132
   Cobalt-precorrin 6B + 2 S-Adenosyl-L-methionine <=> Cobalt-precorrin 8 + CO2 + 2 S-Adenosyl-homocysteine + H+  (cytosol)
   Genes: fmo:C4N19_10180

23. ATP:N-acetyl-D-glucosamine 1-phosphotransferase, EC 2.7.1.162
   N-Acetyl-beta-D-glucosamine + ATP <=> 2-acetamido-2-deoxy-1-O-phosphonato-alpha-D-glucopyranose + ADP + H+  (cytosol)
   Genes: cgrn:4412665_01849 or mro:MROS_1678

24. 4-(phosphonooxy)threonine:NAD oxidoreductase, EC 1.1.1.262
   NAD + 4-(Phosphonooxy)-threonine => NADH + CO2 + 3-Amino-2-oxopropyl phosphate  (cytosol)
   Genes: rhj:HZY79_12550

25. Se-Adenosylselenohomocysteine hydrolase, EC 3.3.1.1
   Se-Adenosylselenohomocysteine + H2O <=> Selenohomocysteine + Adenosine  (cytosol)
   Genes: lpz:Lp16_F018

26. B-Galactosidase, EC 3.2.1.108, 3.2.1.23
   Galactose + D-Glucose => LACT + H2O  (cytosol)
   Genes: csep:CP523_04000

27. Hydrogen Sulfide Nadp Oxidoreductase
   H2S + 3 H2O + NADP <=> Sulfite + NADPH + 5 H+  (cytosol)
   Genes: vsh:BSZ05_04440

28. Amp,Sulfite:Thioredoxin-Disulfide Oxidoreductase(Adenosine-5'-Phosphosulfate-Forming), EC 1.8.4.10
   APS + trdrd <=> AMP + H+ + Sulfite + trdox  (cytosol)

29. RNA transcription
   0.5 CTP + 0.5 UTP + 2 ATP + 0.5 GTP + H2O => RNA transcription + 2 ADP + 2 Phosphate + PPi  (cytosol)

30. Ethanolamine:oxygen oxidoreductase (deaminating), EC 1.4.3.8
   H2O + O2 + Aminoethanol => NH3 + H2O2 + Glycolaldehyde  (cytosol)

31. protoporphyrinogen oxidase anaerobic
   ProtoporphyrinogenIX <=> 6 H+ + Protoporphyrin  (cytosol)

32. Protoporphyrinogen oxidase, EC 1.3.3.4
   3 O2 + 6 H+ + ProtoporphyrinogenIX <=> 6 H2O + Protoporphyrin  (cytosol)

33. Methenyltetrahydrofolate cyclohydrolase, EC 3.5.4.9
   H2O + 5-Methyltetrahydrofolate => 4 H+ + 10-Formyltetrahydrofolate  (cytosol)

34. biotin synthase (ala-L producing)
   L-Cysteine + Dethiobiotin => BIOT + L-Alanine + 2 H+  (cytosol)

35. Cofactor Pool
   0.005 BIOT + 0.005 PAN + 0.005 Pyridoxol + 0.005 Folate + 0.005 Nicotinamide + 0.005 ABEE + 0.005 Riboflavin + 0.005 Thiamin + 0.005 Co2+ + 0.005 Mn2+ + 0.005 Mg + 0.005 Na+ + 0.005 Ca2+ + 0.005 Fe2+ + 0.005 K+ + 0.005 Cl- + 0.005 Acetyl-CoA + 0.0005 CoA + 0.0005 FAD + 0.005 NAD + 0.005 NADH + 0.005 NADP + 0.005 NADPH + 0.005 ATP + 0.005 ADP + 0.5 Phosphate + 0.005 PPi + 0.005 GTP + 0.005 GDP => Cofactor Pool  (cytosol)

36. Myristicoyl-CoA desaturase (n-C14:0CoA -> n-C14:1CoA)
   Myristoyl-CoA + NADPH + O2 + 2 H+ <=> Tetradecenoyl-CoA + 2 H2O + NADP  (cytosol)

37. Fatty acid oxidation (double bond on odd num. carbon), peroxisomal
   6 H2O + 6 NAD + 5 O2 + 6 CoA + Tetradecenoyl-CoA <=> 6 NADH + 7 Acetyl-CoA + 5 H2O2 + 7 H+  (cytosol)

38. Lumped Ornithine Synthesis, EC 1.2.1.38, 2.3.1.11, 2.6.1.11
   H2O + ATP + NADPH + Acetyl-CoA + 2 L-Glutamate => 2,5-Diaminopentanoate + NADP + ADP + Phosphate + CoA + 2-Oxoglutarate + Acetate  (cytosol)

39. rxn40611_c, EC 1.14.11.48
   O2 + 2-Oxoglutarate + XAN => Urate + CO2 + Succinate  (cytosol)

40. uricase, EC 1.7.3.3
   2 H2O + O2 + Urate => Allantoin + CO2 + H2O2  (cytosol)

41. Allantoin amidohydrolase, EC 3.5.2.5
   Allantoin + H2O => Allantoate + H+  (cytosol)

42. Threonine dehydrogenase
   L-Threonine + H2O + NAD <=> NADH + Acetate + Glycine + 2 H+  (cytosol)

43. aminopeptidase (gly-asn)
   gly-L-asn + H2O <=> Glycine + L-Asparagine  (cytosol)

44. Threonine dehydrogenase
   Acetyl-CoA + Glycine + H2 => CoA + L-Threonine  (cytosol)

45. Arginase
   L-Arginine + H2O <=> Urea + 2,5-Diaminopentanoate  (cytosol)

46. fatty acid oxidation (tetradecansoyl-CoA), peroxisomal
   3 H2O + 3 NAD + 3 O2 + 3 CoA + Lignoceroyl-CoA <=> 3 NADH + 3 Acetyl-CoA + 3 H2O2 + 3 H+ + strcoa  (cytosol)

47. b-ketoacyl synthetase (n-C18:1)
   8 Malonyl-CoA + 15 NADPH + Acetyl-CoA + 22 H+ <=> 7 H2O + 15 NADP + 9 CoA + 8 CO2 + octadecenoate  (cytosol)

48. (18:1) Desaturase, EC 1.14.99.-
   NADH + O2 + H+ + ocdca <=> octadecenoate + 2 H2O + NAD  (cytosol)

49. Fatty acid oxidation (octadecenoate)
   8 H2O + ATP + 8 NAD + 9 CoA + 7 FAD + octadecenoate <=> 8 NADH + PPi + AMP + 9 Acetyl-CoA + 9 H+ + 7 FADH2  (cytosol)

50. fatty-acid--CoA ligase (n-C24:0), peroxisomal
   tetracosanoate + ATP + CoA => Lignoceroyl-CoA + PPi + AMP + H+  (cytosol)

51. Vanillin: NAD oxidoreductase (34dhbald), EC 1.2.1.67
   Protocatechualdehyde + H2O + NAD <=> Protocatechuate + NADH + 2 H+  (cytosol)

52. ent-kaurenoic acid oxidase, EC 1.14.13.79
   Kaurenic acid + 3 NADPH + 3 O2 + 2 H+ <=> Gibberellin A12 + 4 H2O + 3 NADP  (cytosol)

53. rxn47102_c, EC 1.14.14.107
   3 Red-NADPH-Hemoprotein-Reductases + 3 O2 + Kaurenic acid <=> 3 Flavin + 4 H2O + 4 H+ + Gibberellin A12  (cytosol)

54. Peptidoglycan synthesis
   Undecaprenyl-diphospho-N-acetylmuramoyl-(N-acetylglucosamine)-L-alanyl-gamma-D-glutamyl-L-lysyl-D-alanyl-D-alanine + Undecaprenyl-diphospho-N-acetylmuramoyl--N-acetylglucosamine-L-ala-D-glu-meso-2-6-diaminopimeloyl-D-ala-D-ala + 4 ATP + H2O => generic peptidoglycan (mass) + Bactoprenyl diphosphate + 0.5 D-Alanine + 4 ADP + 4 Phosphate  (cytosol)

55. UDP-N-acetylmuramoyl-L-alanyl-D-gamma-glutamyl-meso-2,6-diaminopimelate-D-alanine L,D-carboxypeptidase
   UDP-N-acetylmuramoyl-L-alanyl-D-gamma-glutamyl-meso-2,6-diaminopimelate-D-alanine + H2O <=> D-Alanine + UDP-N-acetylmuramoyl-L-alanyl-D-gamma-glutamyl-meso-2-6-diaminopimelate  (cytosol)

56. undecaprenyl-diphosphate synthase
   (E,E,E,E,E,E,E,Z,Z) Decaprenyl diphosphate + Isopentenyldiphosphate <=> PPi + H+ + Bactoprenyl diphosphate  (cytosol)

57. Gram positive cell wall biosynthesis
   0.05 Teichoic acid + 1.5 generic peptidoglycan (mass) => Cell Wall polymer  (cytosol)

58. CDP-Diacylglycerol pyrophostatase (n-C14:0), EC 3.6.1.26
   CDP-1,2-ditetradecanoylglycerol + H2O <=> 1,2-ditetradecanoyl-sn-glycerol 3-phosphate + CMP + H+  (cytosol)

59. myristoyl-1-acylglycerol-3-phosphate O-acyltransferase, EC 2.3.1.51
   H+ + Myristoyl-CoA + 1-tetradecanoyl-sn-glycerol 3-phosphate <=> CoA + 1,2-ditetradecanoyl-sn-glycerol 3-phosphate  (cytosol)

60. diacylglycerol kinase (n-C14:0), EC 2.7.1.107
   ATP + 1,2-Diacyl-sn-glycerol ditetradecanoyl <=> ADP + 1,2-ditetradecanoyl-sn-glycerol 3-phosphate  (cytosol)

61. diacylglycerol kinase (n-C16:0), EC 2.7.1.107
   1,2-Diacyl-sn-glycerol dihexadecanoyl + ATP <=> 1,2-dihexadecanoyl-sn-glycerol 3-phosphate + ADP  (cytosol)

62. Phospholipase A1 (phosphatidate, n-C16:0) (periplasm), EC 3.1.1.32
   H2O + 1,2-dihexadecanoyl-sn-glycerol 3-phosphate <=> H+ + Palmitate + 2-hexadecanoyl-sn-glycerol 3-phosphate  (cytosol)

63. Lysophospholipase L2 (2-acylglycerophosphotidate, n-C16:0), EC 3.1.1.5
   2-hexadecanoyl-sn-glycerol 3-phosphate + H2O <=> 2 H+ + Glycerol-3-phosphate + Palmitate  (cytosol)

64. myristoyl-glycerol-3-phosphate O-acyltransferase, EC 2.3.1.15
   Glycerol-3-phosphate + Myristoyl-CoA <=> 1-tetradecanoyl-sn-glycerol 3-phosphate + CoA  (cytosol)

65. Phosphatidylglycerol synthase (n-C14:0), EC 2.7.8.5
   Glycerol-3-phosphate + CDP-1,2-ditetradecanoylglycerol <=> CMP + Phosphatidylglycerophosphate ditetradecanoyl  (cytosol)

66. Lipid composition
   0.005 Phosphatidylglycerophosphate ditetradecanoyl + 0.005 Phosphatidylglycerophosphate dihexadecanoyl + 0.005 Diglucosyl-1,2 dipalmitoylglycerol + 0.005 Diglucosyl-1,2 dimyristoylglycerol + 0.005 Monoglucosyl-1,2 dipalmitoylglycerol + 0.005 Monoglucosyl-1,2 dimyristoylglycerol + 0.005 Phosphatidylglycerol dioctadecanoyl => Lipid  (cytosol)

67. Lysophospholipase L2 (2-acylglycerophosphoglycerol, n-C16:0), EC 3.1.1.5
   2-Acyl-sn-glycero-3-phosphoglycerol hexadecanoyl + H2O <=> Glycerophosphoglycerol + H+ + Palmitate  (cytosol)

68. Phospholipase A1 (phosphatidylglycerol, n-C16:0) (periplasm), EC 3.1.1.32
   Phosphatidylglycerol dihexadecanoyl + H2O <=> H+ + Palmitate + 2-Acyl-sn-glycero-3-phosphoglycerol hexadecanoyl  (cytosol)

69. Lysophospholipase L2 (2-acylglycerophosphoglycerol, n-C18:0), EC 3.1.1.5
   H2O + 2-Acyl-sn-glycero-3-phosphoglycerol octadecanoyl <=> H+ + ocdca + Glycerophosphoglycerol  (cytosol)

70. Phospholipase A1 (phosphatidylglycerol, n-C18:0) (periplasm), EC 3.1.1.32
   Phosphatidylglycerol dioctadecanoyl + H2O <=> 2-Acyl-sn-glycero-3-phosphoglycerol octadecanoyl + H+ + ocdca  (cytosol)

71. aminopeptidase (pro-gly), EC 3.4.11.2
   L-Prolinylglycine + H2O => Glycine + 2 H+ + L-Proline  (cytosol)

72. Teichoic acid biosynthesis
   N-Acetyl-beta-D-mannosaminyl-1,4-N-acetyl-D- glucosaminyldiphosphoundecaprenol + CDPglycerol => Teichoic acid + CMP  (cytosol)

73. R08125, EC 3.5.-.-
   Fructoselysine 6-phosphate + H2O <=> L-Lysine + 6-O-phosphonato-alpha-D-glucopyranose  (cytosol)

74. Glucose 6-Phosphate Dehydrogenase (G6P-A), EC 1.1.1.49
   6-O-phosphonato-alpha-D-glucopyranose + NADP <=> NADPH + H+ + 6-phospho-D-glucono-1-5-lactone  (cytosol)
   Genes: ljh:LJP_0456

75. Decaprenyl diphosphate synthase
   7 Isopentenyldiphosphate + Farnesyldiphosphate <=> (E,E,E,E,E,E,E,Z,Z) Decaprenyl diphosphate + 7 PPi + 7 H+  (cytosol)

76. RXN-12641, EC 1.1.1.-
   DIHYDRO-SPHINGOSINE + NAD <=> NADH + H+ + 3-Dehydrosphinganine  (cytosol)

77. rxn41598_c, EC 1.18.6.2
   40 H2O + 40 ATP + N2 + 12 Reduced-ferredoxins <=> 40 ADP + 40 Phosphate + 2 NH3 + 26 H+ + 3 H2 + 12 Oxidized-ferredoxins  (cytosol)

78. nitrogenase
   8 ferredoxin (reduced) 2[4Fe-4S] + 32 H2O + 32 ATP + N2 <=> 8 ferredoxin (oxidized) 2[4Fe-4S] + 32 ADP + 32 Phosphate + 2 NH3 + 22 H+ + H2  (cytosol)

79. indolepyruvate ferredoxin oxidoreductase (phenylpyvurate)
   CoA + Phenylpyruvate + 2 ferredoxin (oxidized) 2[4Fe-4S] <=> CO2 + H+ + Phenylacetyl-CoA + 2 ferredoxin (reduced) 2[4Fe-4S]  (cytosol)

80. Pyruvate Oxidase (2)
   H2O + 1.5 O2 + Phosphate + Pyruvate + H+ <=> CO2 + 2 H2O2 + Acetylphosphate  (cytosol)

81. AcylCarrierProteinSynthase
   H2O + CoA => Adenosine 3-5-bisphosphate + 2 H+ + Phosphopantetheine  (cytosol)

82. 3'(2'),5'-BISPHOSPHATE-NUCLEOTIDASE-RXN, EC 3.1.3.7
   Adenosine 3-5-bisphosphate + H2O => Phosphate + AMP  (cytosol)
   Genes: lamy:B1745_01815 or oho:Oweho_1258 or dal:Dalk_2742

83. Sodium Pump, EC 3.6.3.9, 7.2.2.l
   H2O [extracellular] + 2 K+ [extracellular] + ATP [cytosol] + 3 Na+ [extracellular] <=> 2 K+ [cytosol] + ADP [cytosol] + Phosphate [cytosol] + H+ [cytosol] + 3 Na+ [cytosol]

84. DNA replication
   dATP + 0.5 dCTP + TTP + 0.5 dGTP + 4 ATP + H2O => DNA replication + 4 ADP + 4 Phosphate + PPi  (cytosol)

85. Aldehyde Dehydrogenase [Nad(P)+], EC 1.2.1.5
   NADPH + octanoate => H2O + NADP + 6 H+ + alpha-Tolualdehyde  (cytosol)

86. Hydrogen selenide:NADP+ oxidoreductase, EC 1.8.1.2
   3 H2O + 3 NADPH + Selenide <=> 3 NADP + 10 H+ + Selenite  (cytosol)

87. 5',5'''-P-1,P-4-tetraphosphate phosphorylase
   ADP + GTP + H+ <=> H2O + Phosphate + AppppA  (cytosol)

88. palmitoyl-UDP-glucosyltransferase (monoglucosyl)
   UDP-glucose + 1,2-Diacyl-sn-glycerol dihexadecanoyl <=> UDP + Monoglucosyl-1,2 dipalmitoylglycerol  (cytosol)

89. palmitoyl-UDP-glucosyltransferase (diglucosyl)
   UDP-glucose + Monoglucosyl-1,2 dipalmitoylglycerol <=> UDP + Diglucosyl-1,2 dipalmitoylglycerol  (cytosol)

90. (E)-Octaprenyl-Diphosphate:Isopentenyl-Diphosphate Octaprenyltranstransferase, EC 2.5.1.-, 2.5.1.84, 2.5.1.85
   Isopentenyldiphosphate + Farnesylfarnesylgeraniol => Solanesyl diphosphate + PPi + H+  (cytosol)

91. OPPSYN-RXN, EC 2.5.1.-
   Solanesyl diphosphate + Isopentenyldiphosphate => (2E,6E,10E,14E,18E,22E,26E,30E,34E)-3,7,11,15,19,23,27,31,35,39-decamethyltetraconta-2,6,10,14,18,22,26,30,34,38-decaen-1-yl diphosphate + PPi + H+  (cytosol)

92. undecaprenyl-diphosphate synthase
   Isopentenyldiphosphate + (2E,6E,10E,14E,18E,22E,26E,30E,34E)-3,7,11,15,19,23,27,31,35,39-decamethyltetraconta-2,6,10,14,18,22,26,30,34,38-decaen-1-yl diphosphate => PPi + H+ + Bactoprenyl diphosphate  (cytosol)

93. rxn41610_c
   Celloheptaose + Phosphate <=> Glucose-1-phosphate + Maltohexaose  (cytosol)

94. Maltodextrin phosphorylase (maltopentaose)
   Maltopentaose + Phosphate <=> Maltotetraose + Glucose-1-phosphate  (cytosol)

95. Maltodextrin phosphorylase (maltohexaose)
   Maltohexaose + Phosphate <=> Glucose-1-phosphate + Maltopentaose  (cytosol)

96. RXN-3781, EC 1.1.1.39
   L-Malate => Oxaloacetate + 2 H+  (cytosol)

97. UDP-N-acetylmuramate:L-alanyl-gamma-D-glutamyl-meso-diaminopimelate-D-alanine ligase
   ATP + UDP-MurNAc + L-alanine-D-glutamate-meso-2,6-diaminoheptanedioate-D-alanine <=> ADP + Phosphate + H+ + UDP-N-acetylmuramoyl-L-alanyl-D-gamma-glutamyl-meso-2,6-diaminopimelate-D-alanine  (cytosol)

98. phosphatidylglycerol phosphate phosphatase (n-C16:0), EC 3.1.3.27
   H2O + Phosphatidylglycerophosphate dihexadecanoyl <=> Phosphate + H+ + Phosphatidylglycerol dihexadecanoyl  (cytosol)

99. myristoyl-UDP-glucosyltransferase (monoglucosyl)
   1,2-Diacyl-sn-glycerol ditetradecanoyl + UDP-glucose <=> UDP + Monoglucosyl-1,2 dimyristoylglycerol  (cytosol)

100. myristoyl-UDP-glucosyltransferase (diglucosyl)
   UDP-glucose + Monoglucosyl-1,2 dimyristoylglycerol <=> UDP + Diglucosyl-1,2 dimyristoylglycerol  (cytosol)

101. mevalonate kinase (ctp)
   CTP + Mevalonic acid <=> H+ + CDP + 5-phosphomevalonate  (cytosol)

102. Malonyl Coa 4 Coumaroyl Coa Malonyltransferase Cyclizing
   38 H+ + 31 Malonyl-CoA + 27 4-Coumaroyl-CoA <=> 58 CoA + 21 CO2 + 21 Isosalipurpol  (cytosol)

103. Pyridoxal 5'-Phosphate Synthase (Glutamine Hydrolyzing), EC 4.3.3.6
   NH3 + ribose-5-phosphate + Glyceraldehyde3-phosphate => 4 H2O + Phosphate + Pyridoxal phosphate + H+  (cytosol)

Genes: lamy:B1745_01815, oho:Oweho_1258, dal:Dalk_2742, acg:AWM71_00530, lpw:LpgJCM5343_04470, bwe:BcerKBAB4_5853, ssr:SALIVB_1124, aar:Acear_0430, scg:SCI_1345, roc:HF520_02550, stc:str2006, cdj:BFC22_03470, pmob:HG718_01310, sno:Snov_3279, rpc:RPC_4017, rpe:RPE_1761, pcay:FRD00_13355, fes:HER31_17020, ljh:LJP_0456, lpw:LpgJCM5343_11900, twi:Thewi_2388, kst:KSMBR1_1896, msj:MSSAC_2753, ljf:FI9785_1677, lga:LGAS_1750, lje:BUE77_07795, lga:LGAS_0908, cni:Calni_0967, lai:LAC30SC_04890, lke:WANG_0291, tle:Tlet_0010, vei:Veis_0353, lagg:B0E33_10030, abae:CL176_08690, fmo:C4N19_10180, cgrn:4412665_01849, mro:MROS_1678, rhj:HZY79_12550, lpz:Lp16_F018, csep:CP523_04000, vsh:BSZ05_04440